Purine metabolism - Cupriavidus sp. KK10
KEGG pathway cuk00230
Organism: Cupriavidus sp. KK10 (Prokaryotes > Bacteria > Betaproteobacteria > Cupriavidus)
Derived from the reference map by orthology, which does not show that the pathway is active here.
Class: Metabolism > Nucleotide metabolism

De novo purine biosynthesis, PRPP + glutamine => IMP (module M00048, complete in this genome):
Step 1: 5-Phospho-alpha-D-ribose 1-diphosphate + L-Glutamine => 5-Phosphoribosylamine. 5-Phosphoribosylamine + Diphosphate + L-Glutamate <=> L-Glutamine + 5-Phospho-alpha-D-ribose 1-diphosphate + H2O (R01072, EC 2.4.2.14). Catalysed by amidophosphoribosyltransferase: purF (KB879_24945).
Step 2: 5-Phosphoribosylamine => 5'-Phosphoribosylglycinamide. ATP + 5-Phosphoribosylamine + Glycine <=> ADP + Orthophosphate + 5'-Phosphoribosylglycinamide (R04144, EC 6.3.4.13). Catalysed by phosphoribosylamine---glycine ligase: purD (KB879_04515).
Step 3: 5'-Phosphoribosylglycinamide => 5'-Phosphoribosyl-N-formylglycinamide. 10-Formyltetrahydrofolate + 5'-Phosphoribosylglycinamide <=> Tetrahydrofolate + 5'-Phosphoribosyl-N-formylglycinamide (R04325, EC 2.1.2.2). Catalysed by phosphoribosylglycinamide formyltransferase 1: KB879_27625. Alternatively: Formate + ATP + 5'-Phosphoribosylglycinamide <=> ADP + Orthophosphate + 5'-Phosphoribosyl-N-formylglycinamide (R06974, EC 6.3.1.21). Catalysed by phosphoribosylglycinamide formyltransferase 2: purT (KB879_21780).
Step 4: 5'-Phosphoribosyl-N-formylglycinamide => 2-(Formamido)-N1-(5'-phosphoribosyl)acetamidine. ATP + 5'-Phosphoribosyl-N-formylglycinamide + L-Glutamine + H2O <=> ADP + Orthophosphate + 2-(Formamido)-N1-(5'-phosphoribosyl)acetamidine + L-Glutamate (R04463, EC 6.3.5.3). Catalysed by phosphoribosylformylglycinamidine synthase: purL (KB879_07770).
Step 5: 2-(Formamido)-N1-(5'-phosphoribosyl)acetamidine => Aminoimidazole ribotide. ATP + 2-(Formamido)-N1-(5'-phosphoribosyl)acetamidine <=> ADP + Orthophosphate + Aminoimidazole ribotide (R04208, EC 6.3.3.1). Catalysed by phosphoribosylformylglycinamidine cyclo-ligase: purM (KB879_27800).
Step 6: Aminoimidazole ribotide => 5-Carboxyamino-1-(5-phospho-D-ribosyl)imidazole. ATP + Aminoimidazole ribotide + HCO3- <=> ADP + Orthophosphate + 5-Carboxyamino-1-(5-phospho-D-ribosyl)imidazole (R07404, EC 6.3.4.18). Catalysed by 5-(carboxyamino)imidazole ribonucleotide synthase: KB879_03260.
Step 7: 5-Carboxyamino-1-(5-phospho-D-ribosyl)imidazole <=> 1-(5-Phospho-D-ribosyl)-5-amino-4-imidazolecarboxylate (R07405, EC 5.4.99.18). Catalysed by 5-(carboxyamino)imidazole ribonucleotide mutase: purE (KB879_03255).
Step 8: 1-(5-Phospho-D-ribosyl)-5-amino-4-imidazolecarboxylate <=> 1-(5'-Phosphoribosyl)-5-amino-4-(N-succinocarboxamide)-imidazole. ATP + 1-(5-Phospho-D-ribosyl)-5-amino-4-imidazolecarboxylate + L-Aspartate <=> ADP + Orthophosphate + 1-(5'-Phosphoribosyl)-5-amino-4-(N-succinocarboxamide)-imidazole (R04591, EC 6.3.2.6). Catalysed by phosphoribosylaminoimidazole-succinocarboxamide synthase: KB879_03250.
Step 9: 1-(5'-Phosphoribosyl)-5-amino-4-(N-succinocarboxamide)-imidazole <=> 1-(5'-Phosphoribosyl)-5-amino-4-imidazolecarboxamide. 1-(5'-Phosphoribosyl)-5-amino-4-(N-succinocarboxamide)-imidazole <=> Fumarate + 1-(5'-Phosphoribosyl)-5-amino-4-imidazolecarboxamide (R04559, EC 4.3.2.2). Catalysed by adenylosuccinate lyase: purB (KB879_28040).
Step 10: 1-(5'-Phosphoribosyl)-5-amino-4-imidazolecarboxamide => 1-(5'-Phosphoribosyl)-5-formamido-4-imidazolecarboxamide. 10-Formyltetrahydrofolate + 1-(5'-Phosphoribosyl)-5-amino-4-imidazolecarboxamide <=> Tetrahydrofolate + 1-(5'-Phosphoribosyl)-5-formamido-4-imidazolecarboxamide (R04560, EC 2.1.2.3). Catalysed by phosphoribosylaminoimidazolecarboxamide formyltransferase / IMP cyclohydrolase: purH (KB879_02885).
Step 11: 1-(5'-Phosphoribosyl)-5-formamido-4-imidazolecarboxamide <=> IMP. IMP + H2O <=> 1-(5'-Phosphoribosyl)-5-formamido-4-imidazolecarboxamide (R01127, EC 3.5.4.10). Catalysed by phosphoribosylaminoimidazolecarboxamide formyltransferase / IMP cyclohydrolase: purH.

Adenine ribonucleotide degradation, AMP => Urate (module M00958, complete in this genome):
Step 1: AMP => IMP. Reaction R00181. No gene is listed for this step.
Step 2: IMP => Inosine. IMP + H2O <=> Inosine + Orthophosphate (R01126, EC 3.1.3.5). Catalysed by 5'/3'-nucleotidase: surE (KB879_23785), KB879_20410.
Step 3: From the substrate of step 1: AMP => Adenosine. AMP + H2O <=> Adenosine + Orthophosphate (R00183, EC 3.1.3.5). Catalysed by 5'/3'-nucleotidase: surE, KB879_20410.
Step 4: Adenosine => Inosine. Adenosine + H2O <=> Inosine + Ammonia (R01560, EC 3.5.4.4). Catalysed by purine-nucleoside/S-methyl-5'-thioadenosine phosphorylase / adenosine deaminase: pgeF (KB879_07395).
Step 5: Inosine <=> Hypoxanthine. Inosine + Orthophosphate <=> Hypoxanthine + alpha-D-Ribose 1-phosphate (R01863, EC 2.4.2.1). Catalysed by purine-nucleoside/S-methyl-5'-thioadenosine phosphorylase / adenosine deaminase: pgeF; purine/pyrimidine-nucleoside phosphorylase: KB879_27725.
Step 6: Hypoxanthine => Xanthine. Hypoxanthine + NAD+ + H2O <=> Xanthine + NADH + H+ (R01768, EC 1.17.1.4). Catalysed by xanthine dehydrogenase molybdenum-binding subunit: KB879_29170; xanthine dehydrogenase YagR molybdenum-binding subunit: KB879_10165; xanthine dehydrogenase YagS FAD-binding subunit: KB879_10170; xanthine dehydrogenase small subunit: xdhA (KB879_05050); xanthine dehydrogenase large subunit: xdhB (KB879_05045); xanthine dehydrogenase YagT iron-sulfur-binding subunit: KB879_10175.
Step 7: Xanthine => Urate. Xanthine + NAD+ + H2O <=> Urate + NADH + H+ (R02103, EC 1.17.1.4). Catalysed by xanthine dehydrogenase molybdenum-binding subunit: KB879_29170; xanthine dehydrogenase YagR molybdenum-binding subunit: KB879_10165; xanthine dehydrogenase YagS FAD-binding subunit: KB879_10170; xanthine dehydrogenase small subunit: xdhA; xanthine dehydrogenase large subunit: xdhB; xanthine dehydrogenase YagT iron-sulfur-binding subunit: KB879_10175.

Guanine ribonucleotide biosynthesis, IMP => GDP,GTP (module M00050, complete in this genome):
Step 1: IMP => Xanthosine 5'-phosphate. IMP + NAD+ + H2O <=> Xanthosine 5'-phosphate + NADH + H+ (R01130, EC 1.1.1.205). Catalysed by IMP dehydrogenase: guaB (KB879_22230).
Step 2: Xanthosine 5'-phosphate => GMP. ATP + Xanthosine 5'-phosphate + Ammonia <=> AMP + Diphosphate + GMP (R01230, EC 6.3.5.2). Catalysed by GMP synthase (glutamine-hydrolysing): KB879_21875, guaA (KB879_22220). Alternatively: ATP + Xanthosine 5'-phosphate + L-Glutamine + H2O <=> AMP + Diphosphate + GMP + L-Glutamate (R01231, EC 6.3.5.2). Catalysed by GMP synthase (glutamine-hydrolysing): KB879_21875, guaA.
Step 3: GMP <=> GDP. ATP + GMP <=> ADP + GDP (R00332, EC 2.7.4.8). Catalysed by guanylate kinase: gmk (KB879_04710).
Step 4: GDP <=> GTP. ATP + GDP <=> ADP + GTP (R00330, EC 2.7.4.6). Catalysed by nucleoside-diphosphate kinase: ndk (KB879_23745).

Adenine ribonucleotide biosynthesis, IMP => ADP,ATP (module M00049, complete in this genome):
Step 1: IMP => N6-(1,2-Dicarboxyethyl)-AMP. GTP + IMP + L-Aspartate <=> GDP + Orthophosphate + N6-(1,2-Dicarboxyethyl)-AMP (R01135, EC 6.3.4.4). Catalysed by adenylosuccinate synthase: KB879_23675.
Step 2: N6-(1,2-Dicarboxyethyl)-AMP => AMP. N6-(1,2-Dicarboxyethyl)-AMP <=> Fumarate + AMP (R01083, EC 4.3.2.2). Catalysed by adenylosuccinate lyase: purB.
Step 3: AMP <=> ADP. ATP + AMP <=> 2 ADP (R00127, EC 2.7.4.3). Catalysed by adenylate kinase: adk (KB879_03420).
Step 4: ADP <=> ATP. ATP + NDP <=> ADP + Nucleoside triphosphate (R00331, EC 2.7.4.6). Catalysed by nucleoside-diphosphate kinase: ndk.

Deoxyribonucleotide biosynthesis, ADP/GDP/CDP/UDP => dATP/dGTP/dCTP/dUTP (module M00053, complete in this genome):
Step 1: ADP => dADP. dADP + Thioredoxin disulfide + H2O <=> Thioredoxin + ADP (R02017, EC 1.17.4.1). Catalysed by ribonucleoside-diphosphate reductase alpha chain: KB879_23860, KB879_28460; ribonucleoside-diphosphate reductase beta chain: KB879_28455.
Step 2: dADP <=> dATP. ATP + dADP <=> ADP + dATP (R01137, EC 2.7.4.6). Catalysed by nucleoside-diphosphate kinase: ndk.
Step 3: New starting compound: GDP => dGDP. dGDP + Thioredoxin disulfide + H2O <=> GDP + Thioredoxin (R02019, EC 1.17.4.1). Catalysed by ribonucleoside-diphosphate reductase alpha chain: KB879_23860, KB879_28460; ribonucleoside-diphosphate reductase beta chain: KB879_28455.
Step 4: dGDP <=> dGTP. ATP + dGDP <=> ADP + dGTP (R01857, EC 2.7.4.6). Catalysed by nucleoside-diphosphate kinase: ndk.
Step 5: New starting compound: CDP => dCDP. dCDP + Thioredoxin disulfide + H2O <=> Thioredoxin + CDP (R02024, EC 1.17.4.1). Catalysed by ribonucleoside-diphosphate reductase alpha chain: KB879_23860, KB879_28460; ribonucleoside-diphosphate reductase beta chain: KB879_28455.
Step 6: dCDP => dCTP. ATP + dCDP <=> ADP + dCTP (R02326, EC 2.7.4.6). Catalysed by nucleoside-diphosphate kinase: ndk.
Step 7: New starting compound: UDP => dUDP. dUDP + Thioredoxin disulfide + H2O <=> Thioredoxin + UDP (R02018, EC 1.17.4.1). Catalysed by ribonucleoside-diphosphate reductase alpha chain: KB879_23860, KB879_28460; ribonucleoside-diphosphate reductase beta chain: KB879_28455.
Step 8: dUDP => dUTP. ATP + dUDP <=> ADP + dUTP (R02331, EC 2.7.4.6). Catalysed by nucleoside-diphosphate kinase: ndk.

Guanine ribonucleotide degradation, GMP => Urate (module M00959, complete in this genome):
Step 1: GMP => Guanosine. GMP + H2O <=> Guanosine + Orthophosphate (R01227, EC 3.1.3.5). Catalysed by 5'/3'-nucleotidase: surE, KB879_20410.
Step 2: Guanosine <=> Guanine. Guanosine + Orthophosphate <=> Guanine + alpha-D-Ribose 1-phosphate (R02147, EC 2.4.2.1). Catalysed by purine-nucleoside/S-methyl-5'-thioadenosine phosphorylase / adenosine deaminase: pgeF; purine/pyrimidine-nucleoside phosphorylase: KB879_27725.
Step 3: Guanine => Xanthine. Guanine + H2O <=> Xanthine + Ammonia (R01676, EC 3.5.4.3). Catalysed by guanine deaminase: guaD (KB879_05030).
Step 4: Xanthine => Urate. Reaction R02103 (KB879_29170, KB879_10165, KB879_10170, xdhA, xdhB, KB879_10175), as in step 7 of module M00958.

Purine degradation, xanthine => urea (module M00546, partly present):
Step 1: Xanthine => Urate. Reaction R02103 (KB879_29170, KB879_10165, KB879_10170, xdhA, xdhB, KB879_10175), as in step 7 of module M00958.
Step 2: Urate => 5-Hydroxyisourate. Urate + NADH + H+ + Oxygen <=> 5-Hydroxyisourate + NAD+ + H2O (R09514, EC 1.14.13.113). Catalysed by FAD-dependent urate hydroxylase: KB879_08145.
Step 3: 5-Hydroxyisourate => 5-Hydroxy-2-oxo-4-ureido-2,5-dihydro-1H-imidazole-5-carboxylate. 5-Hydroxyisourate + H2O <=> 5-Hydroxy-2-oxo-4-ureido-2,5-dihydro-1H-imidazole-5-carboxylate (R06601, EC 3.5.2.17). Catalysed by 5-hydroxyisourate hydrolase: uraH (KB879_05010), uraH (KB879_09730), uraH (KB879_09735).
Step 4: 5-Hydroxy-2-oxo-4-ureido-2,5-dihydro-1H-imidazole-5-carboxylate => (S)-Allantoin. 5-Hydroxy-2-oxo-4-ureido-2,5-dihydro-1H-imidazole-5-carboxylate <=> (S)-Allantoin + CO2 (R06604, EC 4.1.1.97). Catalysed by 2-oxo-4-hydroxy-4-carboxy-5-ureidoimidazoline decarboxylase: uraD (KB879_04990), uraD (KB879_09750).
Step 5: (S)-Allantoin <=> Allantoate. (S)-Allantoin + H2O <=> Allantoate (R02425, EC 3.5.2.5). Catalysed by allantoinase: puuE (KB879_17300), puuE (KB879_04995).
Step 6: Allantoate <=> Urea. Reaction R02422. No gene is listed for this step.

Further reactions:
  D-Ribose 5-phosphate => 5-Phospho-alpha-D-ribose 1-diphosphate. ATP + D-Ribose 5-phosphate <=> AMP + 5-Phospho-alpha-D-ribose 1-diphosphate (R01049, EC 2.7.6.1). Catalysed by ribose-phosphate pyrophosphokinase: KB879_02235, KB879_37940.
  1-(5'-Phosphoribosyl)-5-amino-4-imidazolecarboxamide <=> 5-Amino-4-imidazolecarboxyamide. 1-(5'-Phosphoribosyl)-5-amino-4-imidazolecarboxamide + Diphosphate <=> 5-Amino-4-imidazolecarboxyamide + 5-Phospho-alpha-D-ribose 1-diphosphate (R04378, EC 2.4.2.7). Catalysed by adenine phosphoribosyltransferase: KB879_02345.
  AMP => Adenine. AMP + H2O <=> Adenine + D-Ribose 5-phosphate (R00182, EC 3.2.2.4). Catalysed by AMP nucleosidase: KB879_18100.
  Adenine => Hypoxanthine. Adenine + H2O <=> Hypoxanthine + Ammonia (R01244, EC 3.5.4.2). Catalysed by adenine deaminase: KB879_05035.
  Hypoxanthine => IMP. IMP + Diphosphate <=> Hypoxanthine + 5-Phospho-alpha-D-ribose 1-diphosphate (R01132, EC 2.4.2.8). Catalysed by hypoxanthine phosphoribosyltransferase: KB879_28495.
  dAMP <=> dADP. ATP + dAMP <=> ADP + dADP (R01547, EC 2.7.4.3). Catalysed by adenylate kinase: adk.
  dAMP <=> Deoxyadenosine. dAMP + H2O <=> Deoxyadenosine + Orthophosphate (R02088, EC 3.1.3.5). Catalysed by 5'/3'-nucleotidase: surE, KB879_20410.
  AMP <=> Adenine. AMP + Diphosphate <=> Adenine + 5-Phospho-alpha-D-ribose 1-diphosphate (R00190, EC 2.4.2.7). Catalysed by adenine phosphoribosyltransferase: KB879_02345.
  Adenosine <=> AMP. ATP + Adenosine <=> ADP + AMP (R00185, EC 2.7.1.20). Catalysed by adenosine kinase: KB879_28295.
  Adenosine <=> Adenine. Adenosine + Orthophosphate <=> Adenine + alpha-D-Ribose 1-phosphate (R01561, EC 2.4.2.1). Catalysed by purine-nucleoside/S-methyl-5'-thioadenosine phosphorylase / adenosine deaminase: pgeF; purine/pyrimidine-nucleoside phosphorylase: KB879_27725.
  Xanthine => Xanthosine 5'-phosphate. Xanthosine 5'-phosphate + Diphosphate <=> Xanthine + 5-Phospho-alpha-D-ribose 1-diphosphate (R02142, EC 2.4.2.8). Catalysed by hypoxanthine phosphoribosyltransferase: KB879_28495.
  Xanthosine 5'-phosphate => Xanthosine. Xanthosine 5'-phosphate + H2O <=> Xanthosine + Orthophosphate (R02719, EC 3.1.3.5). Catalysed by 5'/3'-nucleotidase: surE, KB879_20410.
  Xanthosine <=> Xanthine. Xanthosine + Orthophosphate <=> Xanthine + alpha-D-Ribose 1-phosphate (R02297, EC 2.4.2.1). Catalysed by purine/pyrimidine-nucleoside phosphorylase: KB879_27725.
  (S)-Allantoin <=> (R)(-)-Allantoin (R03925, EC 5.1.99.3). Catalysed by allantoin racemase: KB879_17295, KB879_00250, KB879_27780.
  Allantoate => (S)-Ureidoglycine. Allantoate + H2O <=> (S)-Ureidoglycine + Ammonia + CO2 (R02423, EC 3.5.3.9). Catalysed by allantoate deiminase: KB879_07540, KB879_30290.
  (S)-Ureidoglycolate <=> Urea + Glyoxylate. (S)-Ureidoglycolate <=> Glyoxylate + Urea (R00776, EC 4.3.2.3). Catalysed by ureidoglycolate lyase: KB879_28385.
  Urea => HCO3- + Ammonia. Urea + 2 H2O <=> HCO3- + 2 Ammonia (R13420, EC 3.5.1.5). Catalysed by urease subunit alpha: ureC (KB879_05395); urease subunit beta: KB879_05390; urease subunit gamma: KB879_05380.
  Oxamate => Oxalate + Ammonia. Oxamate + H2O <=> Oxalate + Ammonia (R11617, EC 3.5.1.126). Catalysed by oxamate amidohydrolase: KB879_04200.
  ADP => P1,P4-Bis(5'-adenosyl)tetraphosphate. ADP + ATP <=> Orthophosphate + P1,P4-Bis(5'-adenosyl)tetraphosphate (R00126, EC 2.7.7.53). Catalysed by sulfate adenylyltransferase (ADP) / ATP adenylyltransferase: KB879_08510.
  P1,P4-Bis(5'-adenosyl)tetraphosphate => ADP. P1,P4-Bis(5'-adenosyl)tetraphosphate + H2O <=> 2 ADP (R00125, EC 3.6.1.41). Catalysed by bis(5'-nucleosyl)-tetraphosphatase (symmetrical): KB879_26755.
  ATP => 3',5'-Cyclic AMP. ATP <=> 3',5'-Cyclic AMP + Diphosphate (R00089, EC 4.6.1.1). Catalysed by adenylate cyclase: KB879_17240, KB879_21465, KB879_21480, KB879_11790, KB879_32045.
  Guanine => GMP. GMP + Diphosphate <=> Guanine + 5-Phospho-alpha-D-ribose 1-diphosphate (R01229, EC 2.4.2.8). Catalysed by hypoxanthine phosphoribosyltransferase: KB879_28495.
  dGTP => dGMP. dGTP + H2O <=> dGMP + Diphosphate (R01855, EC 3.6.1.-). Catalysed by XTP/dITP diphosphohydrolase: rdgB (KB879_04685).
  dGMP <=> Deoxyguanosine. dGMP + H2O <=> Deoxyguanosine + Orthophosphate (R01968, EC 3.1.3.5). Catalysed by 5'/3'-nucleotidase: surE, KB879_20410.
  dGMP <=> dGDP. ATP + dGMP <=> ADP + dGDP (R02090, EC 2.7.4.8). Catalysed by guanylate kinase: gmk.
  N6-Succino-2-amino-2'-deoxyadenylate => dZMP. N6-Succino-2-amino-2'-deoxyadenylate <=> dZMP + Fumarate (R12851, EC 4.3.2.2). Catalysed by adenylosuccinate lyase: purB.
  dZMP => dZDP. dZMP + ATP <=> dZDP + ADP (R12852, EC 2.7.4.8). Catalysed by guanylate kinase: gmk.
  dZDP => dZTP. dZDP + ATP <=> dZTP + ADP (R12853, EC 2.7.4.6). Catalysed by nucleoside-diphosphate kinase: ndk.
  dGTP => Deoxyguanosine. dGTP + H2O <=> Deoxyguanosine + Triphosphate (R01856, EC 3.1.5.1). Catalysed by dGTPase: KB879_29480.
  GTP => Guanosine 3'-diphosphate 5'-triphosphate. ATP + GTP <=> AMP + Guanosine 3'-diphosphate 5'-triphosphate (R00429, EC 2.7.6.5). Catalysed by GTP pyrophosphokinase: KB879_06890; GTP diphosphokinase / guanosine-3',5'-bis(diphosphate) 3'-diphosphatase: KB879_04720.
  Guanosine 3'-diphosphate 5'-triphosphate <=> Guanosine 3',5'-bis(diphosphate). Guanosine 3'-diphosphate 5'-triphosphate + H2O <=> Guanosine 3',5'-bis(diphosphate) + Orthophosphate (R03409, EC 3.6.1.11, 3.6.1.40). Catalysed by exopolyphosphatase / guanosine-5'-triphosphate,3'-diphosphate pyrophosphatase: ppx (KB879_24080), KB879_34720, KB879_31505.
  Guanosine 3',5'-bis(diphosphate) <=> GDP. Guanosine 3',5'-bis(diphosphate) + H2O <=> GDP + Diphosphate (R00336, EC 3.1.7.2). Catalysed by GTP diphosphokinase / guanosine-3',5'-bis(diphosphate) 3'-diphosphatase: KB879_04720.
  GTP => 3',5'-Cyclic GMP. GTP <=> 3',5'-Cyclic GMP + Diphosphate (R00434, EC 4.6.1.1). Catalysed by adenylate cyclase: KB879_17240, KB879_21465, KB879_21480, KB879_11790, KB879_32045.
  IDP <=> ITP. ATP + IDP <=> ADP + ITP (R00722, EC 2.7.4.6). Catalysed by nucleoside-diphosphate kinase: ndk.
  ITP => IMP. ITP + H2O <=> IMP + Diphosphate (R00720, EC 3.6.1.66). Catalysed by XTP/dITP diphosphohydrolase: rdgB.
  ADP-ribose => D-Ribose 5-phosphate. ADP-ribose + H2O <=> AMP + D-Ribose 5-phosphate (R01054, EC 3.6.1.13, 3.6.1.-). Catalysed by ADP-ribose diphosphatase: KB879_05300.
  alpha-D-Ribose 1-phosphate <=> D-Ribose 5-phosphate (R01057, EC 5.4.2.2). Catalysed by phosphomannomutase / phosphoglucomutase: KB879_26590.
  XTP => Xanthosine 5'-phosphate. XTP + H2O <=> Xanthosine 5'-phosphate + Diphosphate (R02720, EC 3.6.1.66). Catalysed by XTP/dITP diphosphohydrolase: rdgB.
  dIDP <=> dITP. ATP + dIDP <=> ADP + dITP (R03530, EC 2.7.4.6). Catalysed by nucleoside-diphosphate kinase: ndk.
  dITP => 2'-Deoxyinosine 5'-phosphate. dITP + H2O <=> 2'-Deoxyinosine 5'-phosphate + Diphosphate (R03531, EC 3.6.1.66). Catalysed by XTP/dITP diphosphohydrolase: rdgB.
  3'-AMP => Adenosine. 3'-AMP + H2O <=> Adenosine + Orthophosphate (R01562, EC 3.1.3.6). Catalysed by 5'/3'-nucleotidase: surE, KB879_20410.
  Guanosine 3'-phosphate => Guanosine. Guanosine 3'-phosphate + H2O <=> Guanosine + Orthophosphate (R02148, EC 3.1.3.6). Catalysed by 5'/3'-nucleotidase: surE, KB879_20410.
  Sulfate => Adenylyl sulfate. ATP + Sulfate <=> Diphosphate + Adenylyl sulfate (R00529, EC 2.7.7.4). Catalysed by bifunctional enzyme CysN/CysC: cysN (KB879_20570); sulfate adenylyltransferase subunit 1: KB879_27180; sulfate adenylyltransferase subunit 2: cysD (KB879_20575), cysD (KB879_27185).
  Adenylyl sulfate => 3'-Phosphoadenylyl sulfate. ATP + Adenylyl sulfate <=> ADP + 3'-Phosphoadenylyl sulfate (R00509, EC 2.7.1.25). Catalysed by bifunctional enzyme CysN/CysC: cysN.
  Adenylyl sulfate => P1,P4-Bis(5'-adenosyl)tetraphosphate. Adenylyl sulfate + ATP <=> Sulfate + P1,P4-Bis(5'-adenosyl)tetraphosphate (R01618, EC 2.7.7.53). Catalysed by sulfate adenylyltransferase (ADP) / ATP adenylyltransferase: KB879_08510.

Modules complete in this genome:
  De novo purine biosynthesis, PRPP + glutamine => IMP (M00048)
  Adenine ribonucleotide biosynthesis, IMP => ADP,ATP (M00049)
  Guanine ribonucleotide biosynthesis, IMP => GDP,GTP (M00050)
  Deoxyribonucleotide biosynthesis, ADP/GDP/CDP/UDP => dATP/dGTP/dCTP/dUTP (M00053)
  PRPP biosynthesis, ribose-5P => PRPP (M00005)
  Guanine ribonucleotide degradation, GMP => Urate (M00959)
  Adenine ribonucleotide degradation, AMP => Urate (M00958)
